AGORA2 Streptococcus pyogenes str Manfredo: Nucleotide interconversion
Organism: Streptococcus pyogenes str Manfredo
53 reactions and 26 genes.

1. Adenylate Kinase, EC 2.7.4.3
   AMP + ATP <-> 2 ADP  (cytosol)
   Genes: SPYM_RS00475
   Rhea 12976; KEGG R00127; MetaNetX MNXR95450

2. Adenylate Cyclase, EC 4.6.1.1
   ATP -> 3,5-cyclic AMP(1-) + Diphosphate  (cytosol)
   Genes: SPYM_RS04845 or SPYM_RS04845
   Rhea 15392; KEGG R00089; MetaNetX MNXR95444

3. ADPribose Diphosphatase, EC 3.6.1.13
   ADPribose + H2O -> AMP + 2 H+ + alpha-D-Ribose 5-phosphate  (cytosol)
   Genes: SPYM_RS07540
   MetaNetX MNXR95480

4. 3, 5-Bisphosphate Nucleotidase, EC 3.1.3.7, 3.1.3.97
   H2O + adenosine 3,5-bismonophosphate(4-) -> AMP + phosphate  (cytosol)
   Rhea 10043; KEGG R00188; MetaNetX MNXR96321

5. ATPcytidine 5-Phosphotransferase, EC 2.7.1.213, 2.7.1.48
   ATP + Cytidine -> ADP + CMP + H+  (cytosol)
   Genes: SPYM_RS03880
   Rhea 24677; KEGG R00513; MetaNetX MNXR97041

6. cytidine kinase (GTP), EC 2.7.1.213, 2.7.1.48
   Cytidine + GTP -> CMP + GDP + H+  (cytosol)
   Genes: SPYM_RS03880
   Rhea 28165; KEGG R00517; MetaNetX MNXR97042

7. Cytidylate Kinase (CMP), EC 2.7.4.14, 2.7.4.25
   ATP + CMP <-> ADP + CDP  (cytosol)
   Genes: SPYM_RS06035
   Rhea 11603; KEGG R00512; MetaNetX MNXR97047

8. Nucleoside-Diphosphate Kinase (ATP:CDP), EC 2.7.4.6
   ATP + CDP <-> ADP + CTP  (cytosol)
   Genes: SPYM_RS05790
   Rhea 25240; KEGG R00570; MetaNetX MNXR101936

9. ribonucleoside-triphosphate reductase (CTP), EC 1.17.4.2
   CTP + Reduced thioredoxin -> dCTP + H2O + Oxidized thioredoxin  (cytosol)
   Genes: SPYM_RS08795
   KEGG R02022; MetaNetX MNXR104076

10. Nucleoside-Diphosphate Kinase (ATP:dCDP), EC 2.7.4.6
   ATP + dCDP <-> ADP + dCTP  (cytosol)
   Genes: SPYM_RS05790
   Rhea 27681; KEGG R02326; MetaNetX MNXR101939

11. Ribonucleoside-Diphosphate Reductase (CDP), EC 1.17.4.1
   CDP + Reduced thioredoxin -> dCDP + H2O + Oxidized thioredoxin  (cytosol)
   Genes: (SPYM_RS07595 or SPYM_RS08345) and (SPYM_RS03845 or SPYM_RS07590) and (SPYM_RS03840 or SPYM_RS07600)
   KEGG R02024; MetaNetX MNXR104064

12. Cytidylate Kinase (dCMP), EC 2.7.4.13, 2.7.4.14, 2.7.4.25
   ATP + dCMP <-> ADP + dCDP  (cytosol)
   Genes: SPYM_RS06035
   Rhea 25097; KEGG R01665; MetaNetX MNXR97053

13. Deoxyuridine Kinase (ATP:Deoxyuridine), EC 2.7.1.145, 2.7.1.21
   ATP + Deoxyuridine -> ADP + dUMP + H+  (cytosol)
   Genes: SPYM_RS04775
   Rhea 28209; KEGG R02099; MetaNetX MNXR97817

14. Thymidylate Synthase, EC 2.1.1.45
   dUMP + 5,10-Methylenetetrahydrofolate -> 7,8-Dihydrofolate + dTMP  (cytosol)
   Genes: SPYM_RS05705
   KEGG R02101; MetaNetX MNXR104889

15. DTMP Kinase, EC 2.7.4.12, 2.7.4.13, 2.7.4.9
   ATP + dTMP -> ADP + dTDP  (cytosol)
   Genes: SPYM_RS07670
   Rhea 13520; KEGG R02094; MetaNetX MNXR97804

16. Nucleoside-Diphosphate Kinase (ATP:dTDP), EC 2.7.4.6
   ATP + dTDP <-> ADP + dTTP  (cytosol)
   Genes: SPYM_RS05790
   Rhea 27685; KEGG R02093; MetaNetX MNXR101937

17. Deoxyuridine Phosphorylase, EC 2.4.2.1, 2.4.2.2, 2.4.2.3, 2.4.2.4
   Deoxyuridine + phosphate <-> 2-Deoxy-D-ribose 1-phosphate + uracil  (cytosol)
   Genes: SPYM_RS05655 or SPYM_RS05650
   Rhea 22827; KEGG R02484; MetaNetX MNXR97818

18. Nucleoside-Diphosphate Kinase (ATP:GDP), EC 2.7.4.6
   ATP + GDP <-> ADP + GTP  (cytosol)
   Genes: SPYM_RS05790
   Rhea 27689; KEGG R00330; MetaNetX MNXR96119

19. Nucleoside-Diphosphate Kinase (ATP:UDP), EC 2.7.4.6
   ATP + UDP <-> ADP + UTP  (cytosol)
   Genes: SPYM_RS05790
   Rhea 25101; KEGG R00156; MetaNetX MNXR101935

20. CTP Synthase (NH3), EC 6.3.4.2
   ATP + Ammonium + UTP -> ADP + CTP + 2 H+ + phosphate  (cytosol)
   Genes: SPYM_RS01440
   Rhea 16600; KEGG R00571; MetaNetX MNXR96944

21. UTPcytidine 5-phosphotransferase, EC 2.7.1.48
   Cytidine + UTP -> CMP + H+ + UDP  (cytosol)
   Genes: SPYM_RS03880
   MetaNetX MNXR73672

22. ribonucleoside-triphosphate reductase (UTP), EC 1.17.4.2
   Reduced thioredoxin + UTP -> dUTP + H2O + Oxidized thioredoxin  (cytosol)
   Genes: SPYM_RS08795
   KEGG R02023; MetaNetX MNXR104079

23. Nucleoside-Diphosphate Kinase (ATP:dUDP), EC 2.7.4.6
   ATP + dUDP <-> ADP + dUTP  (cytosol)
   Genes: SPYM_RS05790
   Rhea 28585; KEGG R02331; MetaNetX MNXR101938

24. 5-Nucleotidase (AMP), EC 3.1.3.5
   AMP + H2O -> Adenosine + phosphate  (cytosol)
   Genes: SPYM_RS05755
   Rhea 29378; KEGG R00183; MetaNetX MNXR102037

25. Purine-Nucleoside Phosphorylase (Adenosine), EC 2.4.2.1
   Adenosine + phosphate <-> Adenine + alpha-D-Ribose 1-phosphate  (cytosol)
   Genes: SPYM_RS05655 or SPYM_RS05650
   Rhea 27645; KEGG R01561; MetaNetX MNXR103343

26. Purine-Nucleoside Phosphorylase (Xanthosine), EC 2.4.2.-, 2.4.2.1
   phosphate + xanthosine <-> alpha-D-Ribose 1-phosphate + Xanthine  (cytosol)
   Genes: SPYM_RS05655 or SPYM_RS05650
   Rhea 27641; KEGG R02297; MetaNetX MNXR103349

27. Ribonucleoside-Diphosphate Reductase (ADP), EC 1.17.4.1
   ADP + Reduced thioredoxin -> dADP + H2O + Oxidized thioredoxin  (cytosol)
   Genes: (SPYM_RS03840 or SPYM_RS07600) and (SPYM_RS07590 or SPYM_RS03845) and (SPYM_RS07595 or SPYM_RS08345)
   KEGG R02017; MetaNetX MNXR104060

28. guanylate kinase (GMPdATP), EC 2.7.4.8
   dATP + GMP <-> dADP + GDP  (cytosol)
   Genes: SPYM_RS02465
   MetaNetX MNXR69139

29. Nucleoside-Diphosphate Kinase (ATP:dADP), EC 2.7.4.6
   ATP + dADP <-> ADP + dATP  (cytosol)
   Genes: SPYM_RS05790
   Rhea 27677; KEGG R01137; MetaNetX MNXR101940

30. ATP:AMP Phosphotransferase Ec:2.7.4.11
   ATP + dAMP(2-) <-> ADP + dADP  (cytosol)
   Genes: SPYM_RS00475
   MetaNetX MNXR68634

31. Ribonucleoside-Diphosphate Reductase (GDP), EC 1.17.4.1
   GDP + Reduced thioredoxin -> dGDP + H2O + Oxidized thioredoxin  (cytosol)
   Genes: (SPYM_RS07595 or SPYM_RS08345) and (SPYM_RS03840 or SPYM_RS07600) and (SPYM_RS03845 or SPYM_RS07590)
   KEGG R02019; MetaNetX MNXR104062

32. Deoxyguanylate Kinase (dGMP:ATP), EC 2.7.4.12, 2.7.4.13, 2.7.4.8
   ATP + dGMP <-> ADP + dGDP  (cytosol)
   Genes: SPYM_RS02465
   Rhea 12700; KEGG R02090; MetaNetX MNXR97320

33. Nucleoside-Diphosphate Kinase (ATP:dGDP), EC 2.7.4.6
   ATP + dGDP <-> ADP + dGTP  (cytosol)
   Genes: SPYM_RS05790
   Rhea 27693; KEGG R01857; MetaNetX MNXR96118

34. Nucleoside triphosphate tripolyhydrolase, EC 3.1.5.1
   dGTP + H2O -> Deoxyguanosine + triphosphate(5-)  (cytosol)
   Genes: SPYM_RS06815
   MetaNetX MNXR69563

35. ATP:Deoxyguanosine 5-Phosphotransferase, EC 2.7.1.113
   ATP + Deoxyguanosine -> ADP + dGMP + H+  (cytosol)
   Genes: SPYM_RS00730 and SPYM_RS00730
   MetaNetX MNXR1527

36. 5-Nucleotidase (dGMP), EC 3.1.3.5, 3.1.3.89
   dGMP + H2O -> Deoxyguanosine + phosphate  (cytosol)
   Genes: SPYM_RS05755
   Rhea 29382; KEGG R01968; MetaNetX MNXR102038

37. adenylate kinase (Inorganic triphosphate), EC 2.7.4.3
   AMP + triphosphate(5-) <-> ADP + Diphosphate  (cytosol)
   Genes: SPYM_RS00475
   MetaNetX MNXR480

38. Ribonucleoside-Diphosphate Reductase (UDP), EC 1.17.4.1
   Reduced thioredoxin + UDP -> dUDP + H2O + Oxidized thioredoxin  (cytosol)
   Genes: (SPYM_RS08345 or SPYM_RS07595) and (SPYM_RS03845 or SPYM_RS07590) and (SPYM_RS03840 or SPYM_RS07600)
   KEGG R02018; MetaNetX MNXR104066

39. ribonucleoside-triphosphate reductase (ATP), EC 1.17.4.2
   ATP + Reduced thioredoxin -> dATP + H2O + Oxidized thioredoxin  (cytosol)
   Genes: SPYM_RS08795
   KEGG R02014; MetaNetX MNXR104070

40. ribonucleoside-triphosphate reductase (GTP), EC 1.17.4.2
   GTP + Reduced thioredoxin -> dGTP + H2O + Oxidized thioredoxin  (cytosol)
   Genes: SPYM_RS08795
   KEGG R02020; MetaNetX MNXR104073

41. Thymidine Kinase (ATP:Thymidine), EC 2.7.1.145, 2.7.1.21
   ATP + Thymidine -> ADP + dTMP + H+  (cytosol)
   Genes: SPYM_RS04775
   KEGG R01567; MetaNetX MNXR104885

42. uridylate kinase (UMP), EC 2.7.4.22
   ATP + UMP -> ADP + UDP  (cytosol)

43. Adenylosuccinate Synthase, EC 6.3.4.4
   L-aspartate + GTP + IMP -> N6-(1,2-Dicarboxyethyl)-AMP + GDP + 2 H+ + phosphate  (cytosol)
   Genes: SPYM_RS00885
   Rhea 15756; KEGG R01135; MetaNetX MNXR95495

44. ITPcytidine 5-phosphotransferase, EC 2.7.4.14
   Cytidine + ITP(3-) -> CMP + H+ + IDP(3-)  (cytosol)
   Genes: SPYM_RS06035
   MetaNetX MNXR73711

45. Nucleoside-Diphosphate Kinase (ATP:IDP), EC 2.7.4.6
   ATP + IDP(3-) <-> ADP + ITP(3-)  (cytosol)
   Genes: SPYM_RS05790
   Rhea 30350; KEGG R00722; MetaNetX MNXR101941

46. Deoxyadenosine Kinase, EC 2.7.1.145, 2.7.1.74, 2.7.1.76
   ATP + 2-deoxyadenosine -> ADP + dAMP(2-) + H+  (cytosol)
   Genes: SPYM_RS00730 and SPYM_RS00730
   Rhea 23455; KEGG R02089; MetaNetX MNXR97079

47. 5-Nucleotidase (dAMP), EC 3.1.3.5, 3.1.3.89
   dAMP(2-) + H2O -> 2-deoxyadenosine + phosphate  (cytosol)
   Genes: SPYM_RS05755
   Rhea 29374; KEGG R02088; MetaNetX MNXR102036

48. Guanylate Kinase (GMP:ATP), EC 2.7.4.8
   ATP + GMP <-> ADP + GDP  (cytosol)
   Genes: SPYM_RS02465
   Rhea 20783; KEGG R00332; MetaNetX MNXR100144

49. GMP Reductase, EC 1.7.1.7
   GMP + 2 H+ + NADPH -> IMP + NADP+ + Ammonium  (cytosol)
   Genes: SPYM_RS04800
   Rhea 17188; KEGG R01134; MetaNetX MNXR100382

50. IMP Dehydrogenase, EC 1.1.1.205
   H2O + IMP + NAD+ -> H+ + NADH + Xanthosine 5-phosphate  (cytosol)
   Genes: SPYM_RS09195
   Rhea 11711; KEGG R01130; MetaNetX MNXR100830

51. GMP Synthase, EC 6.3.5.2
   ATP + L-glutamine + H2O + Xanthosine 5-phosphate -> AMP + L-glutamate + GMP + 2 H+ + Diphosphate  (cytosol)
   Rhea 11683; KEGG R01231; MetaNetX MNXR100384

52. 5-Nucleotidase (GMP), EC 3.1.3.5
   GMP + H2O -> Guanosine + phosphate  (cytosol)
   Genes: SPYM_RS05755
   Rhea 27717; KEGG R01227; MetaNetX MNXR100381

53. 5-Nucleotidase (XMP), EC 3.1.3.5
   H2O + Xanthosine 5-phosphate -> phosphate + xanthosine  (cytosol)
   Genes: SPYM_RS05755
   Rhea 28533; KEGG R02719; MetaNetX MNXR102029

Genes: SPYM_RS00475, SPYM_RS04845, SPYM_RS07540, SPYM_RS00885, SPYM_RS01440, SPYM_RS03880, SPYM_RS06035, SPYM_RS00730, SPYM_RS02465, SPYM_RS07670, SPYM_RS04775, SPYM_RS05655, SPYM_RS05650, SPYM_RS04800, SPYM_RS09195, SPYM_RS05790, SPYM_RS05755, SPYM_RS06815, SPYM_RS03840, SPYM_RS07600, SPYM_RS07590, SPYM_RS03845, SPYM_RS07595, SPYM_RS08345, SPYM_RS08795, SPYM_RS05705